O_splanchnicus (behzadk/ParaGEM): Cofactor and Prosthetic Group Biosynthesis
Organism: an organism or community that the file does not name
109 reactions and 76 genes.
The model file names no subsystems; reactions are grouped by the subsystem or pathway that their identifiers have in BiGG, VMH, KEGG or MetaCyc, so a group may be only a fragment of its pathway.

- 4-Hydroxy-L-threonine + ATP => ADP + H+ + O-Phospho-4-hydroxy-L-threonine in the cytosol. 4-Hydroxy-L-threonine kinase (EC 2.7.1), no gene assigned.
- L-Glutamate + 2-Oxo-3-hydroxy-4-phosphobutanoate <=> 2-Oxoglutarate + O-Phospho-4-hydroxy-L-threonine in the cytosol. O-Phospho-4-hydroxy-L-threonine:2-oxoglutarate aminotransferase (EC 2.6.1.52), encoded by ADY32807_1.
- Chorismate + L-Glutamine => 4-amino-4-deoxychorismate + L-Glutamate in the cytosol. 4-amino-4-deoxychorismate synthase (EC 2.6.1.85), encoded by ADY31667_1 and ADY31908_1.
- 4-amino-4-deoxychorismate => 4-Aminobenzoate + H+ + Pyruvate in the cytosol. 4-aminobenzoate synthase (EC 4.1.3.38), encoded by ADY31792_1.
- 4-Aminobenzoate + 6-hydroxymethyl-dihydropterin pyrophosphate => Dihydropteroate + Diphosphate in the cytosol. Dihydropteroate synthase (EC 2.5.1.15), encoded by ADY32183_1.
- ATP + Dihydropteroate + L-Glutamate => ADP + 7,8-Dihydrofolate + H+ + Phosphate in the cytosol. Dihydrofolate synthase (EC 6.3.2.17), encoded by ADY31493_1.
- 7,8-Dihydrofolate + H+ + NADPH <=> NADP+ + 5,6,7,8-Tetrahydrofolate in the cytosol. Dihydrofolate reductase (EC 1.5.1.3), encoded by ADY34493_1.
- Glyceraldehyde 3-phosphate + H+ + Pyruvate => CO2 + 1-deoxy-D-xylulose 5-phosphate in the cytosol. 1-deoxy-D-xylulose 5-phosphate synthase (EC 2.2.1.7), encoded by ADY33683_1.
- 1-deoxy-D-xylulose 5-phosphate + H+ + NADPH => 2-C-methyl-D-erythritol 4-phosphate + NADP+ in the cytosol. 1-deoxy-D-xylulose reductoisomerase (EC 1.1.1.267), encoded by ADY32666_1.
- 2-C-methyl-D-erythritol 4-phosphate + CTP + H+ => 4-(cytidine 5'-diphospho)-2-C-methyl-D-erythritol + Diphosphate in the cytosol. 2-C-methyl-D-erythritol 4-phosphate cytidylyltransferase (EC 2.7.7.60), encoded by ADY34504_1.
- 4-(cytidine 5'-diphospho)-2-C-methyl-D-erythritol + ATP => 2-phospho-4-(cytidine 5'-diphospho)-2-C-methyl-D-erythritol + ADP + H+ in the cytosol. 4-(cytidine 5'-diphospho)-2-C-methyl-D-erythritol kinase (EC 2.7.1.148), encoded by ADY31673_1.
- 2-phospho-4-(cytidine 5'-diphospho)-2-C-methyl-D-erythritol => 2-C-methyl-D-erythritol 2,4-cyclodiphosphate + CMP in the cytosol. 2-C-methyl-D-erythritol 2,4-cyclodiphosphate synthase (EC 4.6.1.12), encoded by ADY33173_1.
- ATP + L-Cysteine + 1-deoxy-D-xylulose 5-phosphate + L-Tyrosine => 4-Methyl-5-(2-phosphoethyl)-thiazole + L-Alanine + AMP + CO2 + H+ + H2O + Diphosphate + 4-Hydroxy-benzyl alcohol in the cytosol. Thiazole phosphate synthesis, encoded by ADY34235_1.
- 2-Methyl-4-amino-5-hydroxymethylpyrimidine diphosphate + 4-Methyl-5-(2-phosphoethyl)-thiazole + H+ => Diphosphate + Thiamin monophosphate in the cytosol. Thiamine-phosphate diphosphorylase (EC 2.5.1.3), encoded by ADY31715_1.
- ATP + Thiamin monophosphate => ADP + Thiamine diphosphate in the cytosol. Thiamine-phosphate kinase (EC 2.7.4.16), encoded by ADY34227_1.
- 2 H2O + Thiamine diphosphate => H+ + 2 Phosphate + Thiamin in the cytosol. Acidphosphatase (EC 3.1.3.2), encoded by ADY32922_1.
- ATP + Thiamin => ADP + H+ + Thiamin monophosphate in the cytosol. Thiamine kinase (EC 2.7.1.89), no gene assigned.
- L-Alanine + Pyridoxal 5'-phosphate => Pyridoxamine 5'-phosphate + Pyruvate in the cytosol. Alanine transaminase, encoded by ADY32640_1.
- H2O + Pyridoxamine 5'-phosphate => Phosphate + Pyridoxamine in the cytosol. Hypothetical enyme (EC 3.1.3.74), no gene assigned.
- H2O + O2 + Pyridoxamine 5'-phosphate => Hydrogen peroxide + Ammonium + Pyridoxal 5'-phosphate in the cytosol. Pyridoxamine 5'-phosphate oxidase (EC 1.4.3.5), no gene assigned.
- D-Alanine + Pyridoxal 5'-phosphate => Pyridoxamine 5'-phosphate + Pyruvate in the cytosol. D-alanine transaminase, encoded by ADY32640_1.
- ATP + L-Glutamate + TRNA (Glu) => AMP + L-Glutamyl-tRNA(Glu) + Diphosphate in the cytosol. Glutamyl-tRNA synthetase (EC 6.1.1.24), encoded by ADY33689_1.
- L-Glutamyl-tRNA(Glu) + H+ + NADPH => L-Glutamate 1-semialdehyde + NADP+ + TRNA (Glu) in the cytosol. Glutamyl-tRNA reductase (EC 1.2.1.70), no gene assigned.
- L-Glutamate 1-semialdehyde <=> 5-Amino-4-oxopentanoate in the cytosol. Glutamate-1-semialdehyde aminotransferase (EC 5.4.3.8), no gene assigned.
- 2 5-Amino-4-oxopentanoate => H+ + 2 H2O + Porphobilinogen in the cytosol. Porphobilinogen synthase (EC 4.2.1.24), no gene assigned.
- H2O + 4 Porphobilinogen => Hydroxymethylbilane + 4 Ammonium in the cytosol. Hydroxymethylbilane synthase (EC 4.3.1.8), no gene assigned.
- Hydroxymethylbilane => H2O + Uroporphyrinogen III in the cytosol. Uroporphyrinogen-III synthase (EC 4.2.1.75), no gene assigned.
- 2 S-Adenosyl-L-methionine + Uroporphyrinogen III => 2 S-Adenosyl-L-homocysteine + Dihydrosirohydrochlorin + H+ in the cytosol. Uroporphyrinogen methyltransferase (EC 2.1.1.107), no gene assigned.
- Dihydrosirohydrochlorin + NAD+ => H+ + NADH + Sirohydrochlorin 2 in the cytosol. SHCHD3, no gene assigned.
- 4 H+ + Uroporphyrinogen III => 4 CO2 + Coproporphyrinogen III in the cytosol. Uroporphyrinogen decarboxylase (uroporphyrinogen III) (EC 4.1.1.37), no gene assigned.
- Coproporphyrinogen III + 2 H+ + O2 => 2 CO2 + 2 H2O + Protoporphyrinogen IX in the cytosol. Coproporphyrinogen oxidase (O2 required) (EC 1.3.3.3), encoded by ADY33668_1.
- 3 Fumarate + Protoporphyrinogen IX => Protoporphyrin + 3 Succinate in the cytosol. Protoporphyrinogen oxidase (anaerobic) (EC 1.3.3.4), no gene assigned.
- Fe2+ + Protoporphyrin => 2 H+ + Protoheme in the cytosol. Ferrochelatase (EC 4.99.1.1), no gene assigned.
- 5-amino-1-(5-phospho-D-ribosyl)imidazole + H2O => 4-Amino-2-methyl-5-phosphomethylpyrimidine + 2 Formate + 4 H+ in the cytosol. 4-amino-2-methyl-5-phosphomethylpyrimidine synthetase, encoded by ADY31716_1.
- 4-Amino-2-methyl-5-phosphomethylpyrimidine + ATP => 2-Methyl-4-amino-5-hydroxymethylpyrimidine diphosphate + ADP in the cytosol. Phosphomethylpyrimidine kinase (EC 2.7.4.7), encoded by ADY31715_1 or ADY34101_1.
- 5-amino-1-(5-phospho-D-ribosyl)imidazole + H2O + NAD+ => 4-Amino-2-methyl-5-phosphomethylpyrimidine + 2 Formate + 3 H+ + NADH in the cytosol. 4-amino-2-methyl-5-phosphomethylpyrimidine synthetase, encoded by ADY31716_1.
- 5-Amino-6-(5'-phosphoribosylamino)uracil + H+ + NADPH => 5-Amino-6-(5'-phosphoribitylamino)uracil + NADP+ in the cytosol. 5-amino-6-(5-phosphoribosylamino)uracil reductase (EC 1.1.1.193), encoded by ADY34421_1.
- 5-Amino-6-(5'-phosphoribitylamino)uracil + H2O => 4-(1-D-Ribitylamino)-5-aminouracil + Phosphate in the cytosol. Pyrimidine phosphatase (EC 3.1.3.-), no gene assigned.
- 4-(1-D-Ribitylamino)-5-aminouracil + 3,4-dihydroxy-2-butanone 4-phosphate => 6,7-Dimethyl-8-(1-D-ribityl)lumazine + 2 H2O + Phosphate in the cytosol. Riboflavin synthase (EC 2.5.1.78), encoded by ADY34424_1 or (ADY34422_1 and ADY34424_1).
- 2 6,7-Dimethyl-8-(1-D-ribityl)lumazine => 4-(1-D-Ribitylamino)-5-aminouracil + Riboflavin in the cytosol. Riboflavin synthase (EC 2.5.1.9), encoded by ADY34422_1 or ADY34424_1 or (ADY34422_1 and ADY34424_1).
- ATP + Riboflavin => ADP + FMN + H+ in the cytosol. Riboflavin kinase (EC 2.7.1.26), encoded by ADY33380_1.
- ATP + FMN + H+ => FAD + Diphosphate in the cytosol. FMN adenylyltransferase (EC 2.7.7.2), encoded by ADY33380_1.
- L-Aspartate + H+ => Beta-Alanine + CO2 in the cytosol. Aspartate 1-decarboxylase (EC 4.1.1.15), encoded by ADY33719_1.
- Beta-Alanine + ATP + (R)-Pantoate => AMP + H+ + (R)-Pantothenate + Diphosphate in the cytosol. Pantothenate synthase (EC 6.3.2.1), encoded by ADY33720_1.
- ATP + (R)-Pantothenate => D-4'-Phosphopantothenate + ADP + H+ in the cytosol. Pantothenate kinase (EC 2.7.1.33), encoded by ADY31530_1 or ADY34299_1.
- D-4'-Phosphopantothenate + CTP + L-Cysteine => N-((R)-4-Phosphopantothenoyl)-L-cysteine + CMP + H+ + Diphosphate in the cytosol. Phosphopantothenate-cysteine ligase (EC 6.3.2.5), encoded by ADY34188_1.
- N-((R)-4-Phosphopantothenoyl)-L-cysteine + H+ => CO2 + Pantetheine 4'-phosphate in the cytosol. Phosphopantothenoylcysteine decarboxylase (EC 4.1.1.36), encoded by ADY34188_1.
- ATP + H+ + Pantetheine 4'-phosphate => Dephospho-CoA + Diphosphate in the cytosol. Pantetheine-phosphate adenylyltransferase (EC 2.7.7.3), encoded by ADY32642_1.
- ATP + Dephospho-CoA => ADP + CoA + H+ in the cytosol. Dephospho-CoA kinase (EC 2.7.1.24), encoded by ADY32467_1 or ADY34511_1.
- L-Aspartate + Ubiquinone-8 => H+ + Iminoaspartate + Ubiquinol-8 in the cytosol. L-aspartate oxidase, encoded by ADY31914_1.
- Dihydroxyacetone phosphate + Iminoaspartate => 2 H2O + Phosphate + Quinolinate in the cytosol. Quinolinate synthase (EC 2.5.1.72), encoded by ADY31917_1.
- 2 H+ + 5-Phospho-alpha-D-ribose 1-diphosphate + Quinolinate => CO2 + Nicotinate D-ribonucleotide + Diphosphate in the cytosol. Nicotinate-nucleotide diphosphorylase (carboxylating) (EC 2.4.2.19), encoded by ADY31915_1.
- L-Aspartate + Menaquinone 8 => H+ + Iminoaspartate + Menaquinol 8 in the cytosol. L-aspartate oxidase, encoded by ADY31914_1.
- L-Aspartate + Fumarate => H+ + Iminoaspartate + Succinate in the cytosol. L-aspartate oxidase (EC 1.5.99), encoded by ADY31914_1.
- L-Aspartate + O2 => H+ + Hydrogen peroxide + Iminoaspartate in the cytosol. L-aspartate oxidase (EC 1.4.3.16), encoded by ADY31914_1.
- Dethiobiotin + 2 Sulfur <=> Biotin + Hydrogen sulfide in the cytosol. Biotin synthase (EC 2.8.1.6), encoded by ADY33283_1.
- S-Adenosyl-L-methionine + Dethiobiotin + Sulfur => Biotin + 5'-Deoxyadenosine + H+ + L-Methionine in the cytosol. Biotin synthase (EC 2.8.1.6), encoded by ADY31820_1.
- 5'-Deoxyadenosine + H2O => 5'-deoxyribose + Adenine in the cytosol. 5'-deoxyadenosine nuclosidase, encoded by ADY31256_1.
- D-Ribulose 5-phosphate => 3,4-dihydroxy-2-butanone 4-phosphate + Formate + H+ in the cytosol. 3,4-Dihydroxy-2-butanone-4-phosphate synthase (EC 4.1.99.12), encoded by ADY34423_1.
- H+ + 1-hydroxy-2-methyl-2-(E)-butenyl 4-diphosphate + NADH => Dimethylallyl diphosphate + H2O + NAD+ in the cytosol. 1-hydroxy-2-methyl-2-(E)-butenyl 4-diphosphate reductase (dmpp) (EC 1.17.1.2), encoded by ADY31456_1 or ADY31535_1.
- Dimethylallyl diphosphate + Isopentenyl diphosphate => Geranyl diphosphate + Diphosphate in the cytosol. Dimethylallyltranstransferase (EC 2.5.1.1), encoded by ADY33644_1.
- Geranyl diphosphate + Isopentenyl diphosphate => Farnesyl diphosphate + Diphosphate in the cytosol. Geranyltranstransferase (EC 2.5.1.10), encoded by ADY33644_1.
- Farnesyl diphosphate + 5 Isopentenyl diphosphate => All-trans-Octaprenyl diphosphate + 5 Diphosphate in the cytosol. Octaprenyl pyrophosphate synthase (EC 2.5.1.90), no gene assigned.
- 1,4-Dihydroxy-2-naphthoate + All-trans-Octaprenyl diphosphate => 2-Demethylmenaquinone 8 + CO2 + H+ + Diphosphate in the cytosol. 1,4-dihydroxy-2-naphthoate octaprenyltransferase, encoded by ADY31262_1.
- 1,4-Dihydroxy-2-naphthoate + H+ + All-trans-Octaprenyl diphosphate => 2-Demethylmenaquinol 8 + CO2 + Diphosphate in the cytosol. 1,4-dihydroxy-2-naphthoate octaprenyltransferase (EC 2.5.1.74), encoded by ADY31262_1.
- 2-Demethylmenaquinol 8 + S-Adenosyl-L-methionine => S-Adenosyl-L-homocysteine + H+ + Menaquinol 8 in the cytosol. S-adenosylmethione:2-demthylmenaquinole methyltransferase (menaquinone 8) (EC 2.1.1.163), encoded by ADY31261_1 or ADY32403_1.
- Farnesyl diphosphate + 8 Isopentenyl diphosphate => 8 Diphosphate + Undecaprenyl diphosphate in the cytosol. Undecaprenyl diphosphate synthase (EC 2.5.1, 2.5.1.31, 2.5.1.), encoded by ADY33152_1.
- Isopentenyl diphosphate <=> Dimethylallyl diphosphate in the cytosol. Isopentenyl-diphosphate D-isomerase (EC 5.3.3.2), encoded by ADY31158_1.
- D-Erythrose 4-phosphate + H2O + NAD+ <=> 4-Phospho-D-erythronate + 2 H+ + NADH in the cytosol. Erythrose 4-phosphate dehydrogenase (EC 1.2.1.72), encoded by ADY31161_1.
- 4-Phospho-D-erythronate + NAD+ <=> H+ + NADH + 2-Oxo-3-hydroxy-4-phosphobutanoate in the cytosol. Erythronate 4-phosphate (4per) dehydrogenase (EC 1.1.1.290), no gene assigned.
- ATP + GDP => AMP + H+ + Guanosine 3',5'-bis(diphosphate) in the cytosol. GDP diphosphokinase (EC 2.7.6.5), encoded by ADY33147_1.
- H2O + Guanosine 3',5'-bis(diphosphate) => GDP + Diphosphate in the cytosol. Guanosine-3',5'-bis(diphosphate) 3'-diphosphatase (EC 3.1.7.2), encoded by ADY31346_1 or ADY33147_1.
- Oxidized glutathione + H+ + NADPH <=> 2 Reduced glutathione + NADP+ in the cytosol. Glutathione oxidoreductase (EC 1.8.1.7), encoded by ADY32345_1.
- GTP + H2O => 2-Amino-4-hydroxy-6-(erythro-1,2,3-trihydroxypropyl)dihydropteridine triphosphate + Formate + H+ in the cytosol. GTP cyclohydrolase I (EC 3.5.4.16), encoded by ADY34460_1.
- 2-Amino-4-hydroxy-6-(erythro-1,2,3-trihydroxypropyl)dihydropteridine triphosphate + H2O => Dihydroneopterin monophosphate + H+ + Diphosphate in the cytosol. Dihydroneopterin triphosphate pyrophosphatase (EC 3.6.1.67), encoded by ADY32696_1.
- Dihydroneopterin monophosphate + H2O => Dihydroneopterin + Phosphate in the cytosol. Dihydroneopterin monophosphate dephosphorylase (EC 3.6.1.-), encoded by ADY32696_1 or ADY33081_1.
- Dihydroneopterin <=> 6-hydroxymethyl dihydropterin + Glycolaldehyde in the cytosol. Dihydroneopterin aldolase reversible (EC 4.1.2.25), encoded by ADY32869_1.
- 6-hydroxymethyl dihydropterin + ATP => 6-hydroxymethyl-dihydropterin pyrophosphate + AMP + H+ in the cytosol. 6-hydroxymethyl-dihydropterin pyrophosphokinase (EC 2.7.6.3), encoded by ADY34068_1.
- ATP + GTP => AMP + Guanosine 3'-diphosphate 5'-triphosphate + H+ in the cytosol. GTP diphosphokinase (EC 2.7.6.5), encoded by ADY31934_1 or ADY33147_1.
- Guanosine 3'-diphosphate 5'-triphosphate + H2O => GTP + Diphosphate in the cytosol. Guanosine 3'-diphosphate 5'-triphosphate 3'-diphosphatase (EC 3.1.7.2), encoded by ADY31346_1 or ADY33147_1.
- 4-Amino-5-hydroxymethyl-2-methylpyrimidine + ATP => 4-Amino-2-methyl-5-phosphomethylpyrimidine + ADP + H+ in the cytosol. Hydroxymethylpyrimidine kinase (ATP) (EC 2.7.1.49), encoded by ADY31715_1 or ADY34101_1.
- Chorismate <=> Isochorismate in the cytosol. Isochorismate synthase (EC 5.4.4.2), encoded by ADY31473_1.
- H2O + Isochorismate => 2,3-Dihydro-2,3-dihydroxybenzoate + Pyruvate in the cytosol. Isochorismatase (EC 3.3.2.1), no gene assigned.
- 2,3-Dihydro-2,3-dihydroxybenzoate + NAD+ <=> 2,3-Dihydroxybenzoate + H+ + NADH in the cytosol. 2,3-dihydro-2,3-dihydroxybenzoate dehydrogenase (EC 1.3.1.28), no gene assigned.
- 2,3-Dihydroxybenzoate + ATP => (2,3-Dihydroxybenzoyl)adenylate + Diphosphate in the cytosol. 2,3-dihydroxybenzoate adenylate synthase (EC 2.7.7.58), no gene assigned.
- 3 (2,3-Dihydroxybenzoyl)adenylate + 3 L-seryl-AMP => 6 AMP + Enterochelin + 6 H+ in the cytosol. Enterochelin synthase, no gene assigned.
- H+ + 1-hydroxy-2-methyl-2-(E)-butenyl 4-diphosphate + NADH => H2O + Isopentenyl diphosphate + NAD+ in the cytosol. 1-hydroxy-2-methyl-2-(E)-butenyl 4-diphosphate reductase (ipdp) (EC 1.17.1.2), encoded by ADY31456_1 or ADY31535_1.
- H+ + Octanoyl-ACP (n-C8:0ACP) => Acyl carrier protein + Octanoate (protein bound) in the cytosol. Lipoyl(octanoyl) transferase, encoded by ADY31931_1.
- [4Fe-4S] iron-sulfur cluster + 2 S-Adenosyl-L-methionine + H+ + NAD+ + Octanoate (protein bound) => [2Fe-2S] iron-sulfur cluster + 2 5'-Deoxyadenosine + 2 Fe2+ + Lipoate (protein bound) + 2 L-Methionine + NADH in the cytosol. Lipoate synthase, encoded by ADY31930_1.
- [2Fe-2S] iron-sulfur cluster + S-Adenosyl-L-methionine + Dethiobiotin => [2Fe-1S] desulfurated iron-sulfur cluster + Biotin + 5'-Deoxyadenosine + H+ + L-Methionine in the cytosol. Biotin synthase, encoded by ADY31820_1.
- [2Fe-1S] desulfurated iron-sulfur cluster + ATP + H2O + SufBCD scaffold complex + SufSE with bound sulfur => ADP + 5 H+ + Phosphate + SufBCD with bound [2Fe-2S] cluster + SufSE sulfur acceptor complex in the cytosol. SUF [2Fe-2S] regeneration, encoded by ADY34228_1 and ADY34229_1 and ADY34230_1 and ADY34231_1 and ADY34232_1.
- ATP + FADH2 + 2 Fe2+ + H2O + SufBCD with bound [2Fe-2S] cluster + 2 SufSE with bound sulfur => ADP + FAD + 7 H+ + Phosphate + SufBCD with two bound [2Fe-2S] clusters + 2 SufSE sulfur acceptor complex in the cytosol. SUF [2Fe-2S] Synthesis II, no gene assigned.
- FADH2 + 2 H+ + SufBCD with two bound [2Fe-2S] clusters => FAD + SufBCD with bound [4Fe-4S] cluster in the cytosol. SUF [4Fe-4S] Reduction, encoded by ADY34228_1 and ADY34229_1 and ADY34230_1.
- 4 H+ + SufBCD with bound [4Fe-4S] cluster => [4Fe-4S] iron-sulfur cluster + SufBCD scaffold complex in the cytosol. SUF [4Fe-4S] Transfer, no gene assigned.
- L-Cysteine + SufSE sulfur acceptor complex => L-Alanine + SufSE with bound sulfur in the cytosol. SUF Cysteine desulfuration, encoded by ADY34231_1 and ADY34232_1.
- 3-Methyl-2-oxobutanoate + H2O + 5,10-Methylenetetrahydrofolate => 2-Dehydropantoate + 5,6,7,8-Tetrahydrofolate in the cytosol. 3-methyl-2-oxobutanoate hydroxymethyltransferase (EC 2.1.2.11), encoded by ADY31592_1.
- 2-Dehydropantoate + H+ + NADPH => NADP+ + (R)-Pantoate in the cytosol. 2-dehydropantoate 2-reductase (EC 1.1.1.169), encoded by ADY32495_1.
- H2O + NAD+ => AMP + 2 H+ + NMN in the cytosol. NAD diphosphatase (EC 3.6.1.9), encoded by ADY31306_1.
- ATP + H+ + NMN => NAD+ + Diphosphate in the cytosol. Nicotinamide-nucleotide adenylyltransferase (EC 2.7.7.18), encoded by ADY33535_1.
- ATP + NAD+ => ADP + H+ + NADP+ in the cytosol. NAD kinase (EC 2.7.1.23), encoded by ADY33153_1.
- ATP + Deamino-NAD+ + Ammonium => AMP + H+ + NAD+ + Diphosphate in the cytosol. NAD synthase (nh3) (EC 6.3.1.5), encoded by ADY33128_1.
- ATP + Pyridoxal => ADP + H+ + Pyridoxal 5'-phosphate in the cytosol. Pyridoxal kinase (EC 2.7.1.35), no gene assigned.
- ATP + N Ribosylnicotinamide C11H15N2O5 => ADP + H+ + NMN in the cytosol. Ribosylnicotinamide kinase (EC 2.7.1.22), encoded by ADY32158_1.
- ATP + H+ + L-Serine <=> Diphosphate + L-seryl-AMP in the cytosol. (L-seryl)adenylate synthase, encoded by ADY33970_1.
- 2-Succinyl-6-hydroxy-2,4-cyclohexadiene-1-carboxylate => H2O + O-Succinylbenzoate in the cytosol. O-succinylbenzoate-CoA synthase (EC 4.2.1.113), encoded by ADY31476_1.
- ATP + CoA + O-Succinylbenzoate => AMP + Diphosphate + O-Succinylbenzoyl-CoA in the cytosol. O-succinylbenzoate-CoA ligase (EC 6.2.1.26), no gene assigned.
- H+ + O-Succinylbenzoyl-CoA => 1,4-dihydroxy-2-napthoyl-CoA + H2O in the cytosol. 1,4-dihydroxy-2-napthoyl-CoA synthase, encoded by ADY31475_1.
- 1,4-dihydroxy-2-napthoyl-CoA + H2O => CoA + 1,4-Dihydroxy-2-naphthoate + H+ in the cytosol. 1,4-dihydroxy-2-napthoyl-CoA thioesterase, no gene assigned.
- O-Succinylbenzoyl-CoA => CoA + 1,4-Dihydroxy-2-naphthoate in the cytosol. Naphthoate synthase (EC 4.1.3.36), encoded by ADY31475_1.